LNT-DEGRADATION in Roseicyclus elongatus
Subsystem of Roseibacterium-elongatum (paromita98/RECONSTRUCTION-OF-GENOME-SCALE-METABOLIC-MODEL), a genome-scale metabolic model of Roseicyclus elongatus. It holds 7 reactions and 15 genes.

1. ATP phosphohydrolase (disaccharide-importing) (rxn05598_c0), EC 3.6.3.18
   H2O [cytosol] + ATP [cytosol] + LACT [extracellular space] → Phosphate [cytosol] + H+ [cytosol] + ADP [cytosol] + LACT [cytosol]
   Genes: NZ_CP004372_1_1272860_1271799 or NZ_CP004372_1_2008242_2009177 or NZ_CP004372_1_209153_208107 or NZ_CP004372_1_2630631_2631494 or NZ_CP004372_1_2938859_2937909 or NZ_CP004372_1_3347840_3348862 or NZ_CP004372_1_3461674_3460730 or NZ_CP004372_1_709450_708461 or NZ_CP004372_1_712591_711299

2. ATP phosphohydrolase (disaccharide-importing) (rxn05608_c0), EC 3.6.3.18, 7.5.2.2
   H2O [cytosol] + ATP [cytosol] + Amylotriose [extracellular space] → Phosphate [cytosol] + H+ [cytosol] + ADP [cytosol] + Amylotriose [cytosol]
   Genes: NZ_CP004372_1_1272860_1271799 or NZ_CP004372_1_2008251_2009174 or NZ_CP004372_1_209153_208107 or NZ_CP004372_1_2630637_2631644 or NZ_CP004372_1_2938859_2937909 or NZ_CP004372_1_3114388_3113309 or NZ_CP004372_1_3347840_3348862 or NZ_CP004372_1_3461674_3460730 or NZ_CP004372_1_709450_708461

3. ATP phosphohydrolase (disaccharide-importing) (rxn10833_c0), EC 3.6.3.18
   H2O [cytosol] + ATP [cytosol] + Maltoheptaose [extracellular space] → Phosphate [cytosol] + H+ [cytosol] + ADP [cytosol] + Maltoheptaose [cytosol]
   Genes: NZ_CP004372_1_1272860_1271799 or NZ_CP004372_1_2008242_2009177 or NZ_CP004372_1_209153_208107 or NZ_CP004372_1_2630631_2631494 or NZ_CP004372_1_2938859_2937909 or NZ_CP004372_1_3114388_3113309 or NZ_CP004372_1_3347840_3348862 or NZ_CP004372_1_3461674_3460730 or NZ_CP004372_1_709450_708461 or NZ_CP004372_1_712528_711299

4. ATP phosphohydrolase (disaccharide-importing) (rxn10839_c0), EC 3.6.3.18
   H2O [cytosol] + ATP [cytosol] + TRHL [extracellular space] → Phosphate [cytosol] + H+ [cytosol] + ADP [cytosol] + TRHL [cytosol]
   Genes: NZ_CP004372_1_1272860_1271799 or NZ_CP004372_1_2008242_2009177 or NZ_CP004372_1_209153_208107 or NZ_CP004372_1_2630631_2631494 or NZ_CP004372_1_2938859_2937909 or NZ_CP004372_1_2944168_2942912 or NZ_CP004372_1_3114388_3113309 or NZ_CP004372_1_3344789_3346021 or NZ_CP004372_1_3347840_3348862 or NZ_CP004372_1_3461674_3460730 or NZ_CP004372_1_709450_708461 or NZ_CP004372_1_712528_711299

5. ATP phosphohydrolase (disaccharide-importing) (rxn18552_c0), EC 3.6.3.18
   H2O [cytosol] + ATP [cytosol] + Stachyose [extracellular space] → Phosphate [cytosol] + H+ [cytosol] + ADP [cytosol] + Stachyose [cytosol]
   Genes: NZ_CP004372_1_1272860_1271799 or NZ_CP004372_1_2008242_2009177 or NZ_CP004372_1_209153_208107 or NZ_CP004372_1_2630631_2631494 or NZ_CP004372_1_2938859_2937909 or NZ_CP004372_1_3347840_3348862 or NZ_CP004372_1_3461674_3460730 or NZ_CP004372_1_709450_708461 or NZ_CP004372_1_712528_711299

6. ATP phosphohydrolase (lbeta-lactose importing) (rxn90005_c0), EC 3.6.3.18, 7.5.2.2
   H2O [cytosol] + ATP [cytosol] + beta-Lactose [extracellular space] → Phosphate [cytosol] + H+ [cytosol] + ADP [cytosol] + beta-Lactose [cytosol]
   Genes: NZ_CP004372_1_1272860_1271799 or NZ_CP004372_1_2008242_2009177 or NZ_CP004372_1_209153_208107 or NZ_CP004372_1_2630631_2631494 or NZ_CP004372_1_2938859_2937909 or NZ_CP004372_1_3347840_3348862 or NZ_CP004372_1_3461674_3460730 or NZ_CP004372_1_709450_708461

7. Lacto-N-biose ABC transporter (rxn90009_c0), EC 3.6.3.18, 7.5.2.2
   H2O [cytosol] + ATP [cytosol] + Lacto-N-biose [extracellular space] → Phosphate [cytosol] + H+ [cytosol] + ADP [cytosol] + Lacto-N-biose [cytosol]
   Genes: NZ_CP004372_1_1272860_1271799 or NZ_CP004372_1_2008242_2009177 or NZ_CP004372_1_209153_208107 or NZ_CP004372_1_2630631_2631494 or NZ_CP004372_1_2938859_2937909 or NZ_CP004372_1_3347840_3348862 or NZ_CP004372_1_3461674_3460730 or NZ_CP004372_1_709450_708461

Genes: NZ_CP004372_1_1272860_1271799, NZ_CP004372_1_2008242_2009177, NZ_CP004372_1_209153_208107, NZ_CP004372_1_2630631_2631494, NZ_CP004372_1_2938859_2937909, NZ_CP004372_1_3347840_3348862, NZ_CP004372_1_3461674_3460730, NZ_CP004372_1_709450_708461, NZ_CP004372_1_712591_711299, NZ_CP004372_1_2008251_2009174, NZ_CP004372_1_2630637_2631644, NZ_CP004372_1_3114388_3113309, NZ_CP004372_1_712528_711299, NZ_CP004372_1_2944168_2942912, NZ_CP004372_1_3344789_3346021